Flavonoid, isoflavonoid, and polyphenol metabolism in Escherichia coli 541 1
Subsystem of AGORA2 Escherichia coli 541 1, a genome-scale metabolic model of Escherichia coli 541 1, version 2.01. It holds 22 reactions and 20 genes.

1. S-Adenosyl-L-methionine:zymosterol C-methyltransferase
   S-Adenosyl-L-methionine + zymosterol <=> S-Adenosyl-L-homocysteine + Fecosterol + H+  (cytosol)
   Genes: EC5411_RS20540 or WP_000816232.1

2. S-Adenosyl-L-methionine: Cycloartenol Methyltransferase
   S-Adenosyl-L-methionine + Cycloartenol <=> 24-Methylenecycloartanol + S-Adenosyl-L-homocysteine + H+  (cytosol)
   Genes: EC5411_RS20540 or WP_000816232.1

3. S-Adenosyl-L-methionine:cytochrome-c-L-lysine N6-methyltransferase
   Protein N6,N6-dimethyl-L-lysine + S-Adenosyl-L-methionine <=> Protein N6,N6,N6-trimethyl-L-lysine + S-Adenosyl-L-homocysteine  (cytosol)
   Genes: EC5411_RS03160

4. S-Adenosyl-L-methionine:calmodulin-L-lysine N6-methyltransferase
   S-Adenosyl-L-methionine + Calmodulin L-lysine <=> S-Adenosyl-L-homocysteine + Calmodulin N6-methyl-L-lysine + H+  (cytosol)
   Genes: EC5411_RS03160

5. S-adenosyl-L-methionine:16-methoxy-2,3-dihydro-3-hydroxytabersonine N-methyltransferase
   16-Methoxy-2,3-dihydro-3-hydroxytabersonine + S-Adenosyl-L-methionine <=> S-Adenosyl-L-homocysteine + Deacetoxyvindoline + H+  (cytosol)
   Genes: WP_000805455.1 or EC5411_RS10200

6. S-Adenosyl-L-methionine:5,7,4-trihydroxyflavone 4-O-methyltransferase
   S-Adenosyl-L-methionine + Apigenin <=> Acacetin + S-Adenosyl-L-homocysteine + H+  (cytosol)
   Genes: EC5411_RS05945 or WP_000098911.1

7. hydroxycinnamoyl-CoA:anthocyanidin 3,5-diglucoside 5-O-glucoside-6-O-hydroxycinnamoyltransferase
   Caffeoyl-CoA + Pelargonidin 3,5-di-beta-D-glucoside <=> CoA + H+ + Pelargonidin 3-glucoside 5-caffeoylglucoside  (cytosol)
   Genes: EC5411_RS10865

8. hydroxycinnamoyl-CoA:anthocyanidin 3,5-diglucoside 5-O-glucoside-6-O-hydroxycinnamoyltransferase
   Caffeoyl-CoA + Delphinidin 3,5-diglucoside <=> CoA + Delphinidin 3-glucoside 5-caffoyl-glucoside + H+  (cytosol)
   Genes: EC5411_RS10865

9. hydroxycinnamoyl-CoA:anthocyanidin 3,5-diglucoside 5-O-glucoside-6-O-hydroxycinnamoyltransferase
   4-coumaroyl-CoA(4-) + Pelargonidin 3,5-di-beta-D-glucoside <=> Pelargonidin 3-O-beta-D-glucoside 5-O-(6-coumaroyl-beta-D-glucoside) + CoA  (cytosol)
   Genes: EC5411_RS10865

10. hydroxycinnamoyl-CoA:anthocyanidin 3,5-diglucoside 5-O-glucoside-6-O-hydroxycinnamoyltransferase
   4-coumaroyl-CoA(4-) + Delphinidin 3,5-diglucoside <=> Delphinidin 3-O-beta-D-glucoside 5-O-(6-coumaroyl-beta-D-glucoside) + CoA  (cytosol)
   Genes: EC5411_RS10865

11. hydroxycinnamoyl-CoA:anthocyanidin 3,5-diglucoside 5-O-glucoside-6-O-hydroxycinnamoyltransferase
   Caffeoyl-CoA + Cyanin <=> Cyanidin 3-glucoside 5-caffeoylglucoside + CoA + H+  (cytosol)
   Genes: EC5411_RS10865

12. hydroxycinnamoyl-CoA:anthocyanidin 3,5-diglucoside 5-O-glucoside-6-O-hydroxycinnamoyltransferase
   4-coumaroyl-CoA(4-) + Cyanin <=> Cyanidin 3-O-beta-D-glucoside 5-O-(6-coumaroyl-beta-D-glucoside) + CoA  (cytosol)
   Genes: EC5411_RS10865

13. 4-Methylumbelliferyl-acetate acylhydrolase
   4-Methylumbelliferyl acetate + H2O <=> Acetate + H+ + Hymecromone  (cytosol)
   Genes: WP_000801832.1 or EC5411_RS16470

14. Malonyl-CoA:anthranilate N-malonyltransferase
   anthranilate + Malonyl-CoA <=> CoA + N-Malonylanthranilate  (cytosol)
   Genes: WP_001186650.1 or EC5411_RS10360

15. (R)-mandelate:NAD+ 2-oxidoreductase
   NAD+ + (R)-Mandelate <=> Benzoylformate + H+ + NADH  (cytosol)
   Genes: EC5411_RS22575 or WP_001289176.1 or WP_000799956.1

16. quercetin:oxygen 2,3-oxidoreductase (decyclizing)
   O2 + Quercetin <=> 2-Protocatechoylphloroglucinolcarboxylate + carbon monoxide  (cytosol)
   Genes: WP_000639811.1

17. (R)-(+)-Citronellal:NAD+ Oxidoreductase
   H2O + NAD+ + (R)-(+)-Citronellal <=> Citronellate + 2 H+ + NADH  (cytosol)
   Genes: WP_001289176.1 or WP_000799956.1 or EC5411_RS22575

18. (S)-(-)-Citronellal:NAD+ Oxidoreductase
   H2O + NAD+ + (S)-3,7-Dimethyloct-6-enal <=> Citronellate + 2 H+ + NADH  (cytosol)
   Genes: EC5411_RS22575 or WP_000799956.1 or WP_001289176.1

19. thiomorpholine-3-carboxylate:NADP+ 5,6-oxidoreductase
   NADP+ + Thiomorpholine 3-carboxylate <=> 3,4-Dehydrothiomorpholine-3-carboxylate + H+ + NADPH  (cytosol)
   Genes: WP_001028096.1 or EC5411_RS14090

20. thiomorpholine-3-carboxylate:NAD+ 5,6-oxidoreductase
   NAD+ + Thiomorpholine 3-carboxylate <=> 3,4-Dehydrothiomorpholine-3-carboxylate + H+ + NADH  (cytosol)
   Genes: EC5411_RS14090 or WP_001028096.1

21. violaxanthin-neoxanthin isomerase (epoxide-opening)
   Violaxanthin <=> Neoxanthin  (cytosol)
   Genes: EC5411_RS09550 or EC5411_RS12930

22. violaxanthin-neoxanthin isomerase (epoxide-opening)
   9-cis-Neoxanthin <=> 9-cis-Violaxanthin  (cytosol)
   Genes: EC5411_RS09550 or EC5411_RS12930

Genes: EC5411_RS20540, WP_000816232.1, EC5411_RS03160, EC5411_RS10865, WP_000801832.1, EC5411_RS16470, WP_001186650.1, EC5411_RS10360, WP_000805455.1, EC5411_RS10200, EC5411_RS22575, WP_001289176.1, WP_000799956.1, WP_000639811.1, EC5411_RS05945, WP_000098911.1, WP_001028096.1, EC5411_RS14090, EC5411_RS09550, EC5411_RS12930